Fatty acid elongation in Haemophilus influenzae Rd KW20
Subsystem of Haemophilus influenzae Rd KW20 (ModelSEED/ProjectNotebooks), a genome-scale metabolic model of Haemophilus influenzae Rd KW20. It holds 6 reactions and 1 gene.
The model file names no subsystems; reactions are grouped by the subsystem or pathway that their identifiers have in BiGG, VMH, KEGG or MetaCyc, so a group may be only a fragment of its pathway.

1. Lauroyl-CoA:acetyl-CoA C-acyltransferase (rxn06510), EC 2.3.1.16
   Acetyl-CoA + Lauroyl-CoA <=> 3-Oxotetradecanoyl-CoA + CoA  (cytosol)
   Genes: peg_739

2. Decanoyl-CoA:acetyl-CoA C-acyltransferase (rxn03243), EC 2.3.1.16
   Acetyl-CoA + Decanoyl-CoA <=> 3-Oxododecanoyl-CoA + CoA  (cytosol)
   Genes: peg_739

3. Hexanoyl-CoA:acetyl-CoA C-acyltransferase (rxn03248), EC 2.3.1.16
   Hexanoyl-CoA + Acetyl-CoA <=> 3-Oxooctanoyl-CoA + CoA  (cytosol)
   Genes: peg_739

4. Acetyl-CoA:acetyl-CoA C-acetyltransferase (rxn00874), EC 2.3.1.16, 2.3.1.9
   Acetyl-CoA + Butyryl-CoA <=> 3-Oxohexanoyl-CoA + CoA  (cytosol)
   Genes: peg_739

5. myristoyl-CoA:acetylCoA C-myristoyltransferase (rxn02804), EC 2.3.1.155, 2.3.1.16
   Acetyl-CoA + Myristoyl-CoA <=> 3-Oxopalmitoyl-CoA + CoA  (cytosol)
   Genes: peg_739

6. Octanoyl-CoA:acetyl-CoA C-acyltransferase (rxn02680), EC 2.3.1.16
   Acetyl-CoA + Octanoyl-CoA <=> 3-Oxodecanoyl-CoA + CoA  (cytosol)
   Genes: peg_739